# Biosynthesis of cofactors - Vibrio qinghaiensis (part 2 of 2)
KEGG pathway vqi01240
Organism: Vibrio qinghaiensis (Prokaryotes > Bacteria > other Gammaproteobacteria > Vibrio)
Derived from the reference map by orthology, which does not show that the pathway is active here.

## NAD biosynthesis, aspartate => quinolinate => NAD (module M00115, complete in this genome)
(2) Iminoaspartate => Quinolinate. Quinolinate + 2 H2O + Orthophosphate <=> Iminoaspartate + Glycerone phosphate (R04292, EC 2.5.1.72). Catalysed by quinolinate synthase: CCZ37_05030.
(3) Quinolinate => Nicotinate D-ribonucleotide. Nicotinate D-ribonucleotide + Diphosphate + CO2 <=> Quinolinate + 5-Phospho-alpha-D-ribose 1-diphosphate (R03348, EC 2.4.2.19). Catalysed by nicotinate-nucleotide pyrophosphorylase (carboxylating): CCZ37_02420.
(4) Nicotinate D-ribonucleotide => Deamino-NAD+. ATP + Nicotinate D-ribonucleotide <=> Diphosphate + Deamino-NAD+ (R03005, EC 2.7.7.18). Catalysed by nicotinate-nucleotide adenylyltransferase: CCZ37_14815.
(5) Deamino-NAD+ => NAD+. ATP + Deamino-NAD+ + Ammonia <=> AMP + Diphosphate + NAD+ (R00189, EC 6.3.1.5). Catalysed by NAD+ synthase: CCZ37_14810.

## Coenzyme A biosynthesis, pantothenate => CoA (module M00120, complete in this genome)
(1) Pantothenate => D-4'-Phosphopantothenate. ATP + Pantothenate <=> ADP + D-4'-Phosphopantothenate (R03018, EC 2.7.1.33). Catalysed by type I pantothenate kinase: CCZ37_00985.
(2) D-4'-Phosphopantothenate => (R)-4'-Phosphopantothenoyl-L-cysteine. CTP + D-4'-Phosphopantothenate + L-Cysteine <=> CMP + Diphosphate + (R)-4'-Phosphopantothenoyl-L-cysteine (R04231, EC 6.3.2.5). Catalysed by phosphopantothenoylcysteine decarboxylase / phosphopantothenate---cysteine ligase: coaBC (CCZ37_12620).
(3) (R)-4'-Phosphopantothenoyl-L-cysteine => Pantetheine 4'-phosphate. (R)-4'-Phosphopantothenoyl-L-cysteine <=> Pantetheine 4'-phosphate + CO2 (R03269, EC 4.1.1.36). Catalysed by phosphopantothenoylcysteine decarboxylase / phosphopantothenate---cysteine ligase: coaBC.
(4) Pantetheine 4'-phosphate => Dephospho-CoA. ATP + Pantetheine 4'-phosphate <=> Diphosphate + Dephospho-CoA (R03035, EC 2.7.7.3). Catalysed by pantetheine-phosphate adenylyltransferase: CCZ37_12585.
(5) Dephospho-CoA => CoA. ATP + Dephospho-CoA <=> ADP + CoA (R00130, EC 2.7.1.24). Catalysed by dephospho-CoA kinase: CCZ37_02395.

## Biotin biosynthesis, pimeloyl-ACP/CoA => biotin (module M00123, complete in this genome)
(1) Pimeloyl-[acyl-carrier protein] => 8-Amino-7-oxononanoate. Pimeloyl-[acyl-carrier protein] + L-Alanine <=> 8-Amino-7-oxononanoate + Acyl-carrier protein + CO2 (R10124, EC 2.3.1.47). Catalysed by 8-amino-7-oxononanoate synthase: bioF (CCZ37_04645).
(2) New starting compound: Pimeloyl-CoA => 8-Amino-7-oxononanoate. Pimeloyl-CoA + L-Alanine <=> 8-Amino-7-oxononanoate + CoA + CO2 (R03210, EC 2.3.1.47). Catalysed by 8-amino-7-oxononanoate synthase: bioF.
(3) 8-Amino-7-oxononanoate => 7,8-Diaminononanoate. S-Adenosyl-L-methionine + 8-Amino-7-oxononanoate <=> S-Adenosyl-4-methylthio-2-oxobutanoate + 7,8-Diaminononanoate (R03231, EC 2.6.1.62). Catalysed by adenosylmethionine---8-amino-7-oxononanoate aminotransferase: CCZ37_04635.
(4) 7,8-Diaminononanoate => Dethiobiotin. ATP + 7,8-Diaminononanoate + CO2 <=> ADP + Orthophosphate + Dethiobiotin (R03182, EC 6.3.3.3). Catalysed by dethiobiotin synthetase: CCZ37_04655.
(5) Dethiobiotin => Biotin. Dethiobiotin + Sulfur donor + 2 S-Adenosyl-L-methionine + 2 e- + 2 H+ <=> Biotin + 2 L-Methionine + 2 5'-Deoxyadenosine (R01078, EC 2.8.1.6). Catalysed by biotin synthase: bioB (CCZ37_04640).

## Molybdenum cofactor biosynthesis, GTP => molybdenum cofactor (module M00880, complete in this genome)
(1) GTP => (8S)-3',8-Cyclo-7,8-dihydroguanosine 5'-triphosphate. GTP + S-Adenosyl-L-methionine + Reduced acceptor <=> (8S)-3',8-Cyclo-7,8-dihydroguanosine 5'-triphosphate + 5'-Deoxyadenosine + L-Methionine + Acceptor (R09394, EC 4.1.99.22). Catalysed by GTP 3',8-cyclase: CCZ37_08475.
(2) (8S)-3',8-Cyclo-7,8-dihydroguanosine 5'-triphosphate => Precursor Z. (8S)-3',8-Cyclo-7,8-dihydroguanosine 5'-triphosphate + H2O <=> Precursor Z + Diphosphate (R11372, EC 4.6.1.17). Catalysed by cyclic pyranopterin monophosphate synthase: moaC (CCZ37_08465).
(3) Precursor Z => Molybdopterin. Precursor Z + 2 Thiocarboxy-[sulfur-carrier protein] <=> Molybdopterin + 2 Sulfur-carrier protein (R09395, EC 2.8.1.12). Catalysed by molybdopterin synthase catalytic subunit: CCZ37_08455.
(4) Molybdopterin => Adenylated molybdopterin. ATP + Molybdopterin <=> Diphosphate + Adenylated molybdopterin (R09726, EC 2.7.7.75). Catalysed by molybdopterin adenylyltransferase: moaB (CCZ37_08470).
(5) Adenylated molybdopterin => Molybdoenzyme molybdenum cofactor. Adenylated molybdopterin + Molybdate <=> Molybdoenzyme molybdenum cofactor + AMP + H2O (R09735, EC 2.10.1.1). Catalysed by molybdopterin molybdotransferase: CCZ37_15495.

## Adenine ribonucleotide biosynthesis, IMP => ADP,ATP (module M00049, complete in this genome)
(1) IMP => N6-(1,2-Dicarboxyethyl)-AMP. GTP + IMP + L-Aspartate <=> GDP + Orthophosphate + N6-(1,2-Dicarboxyethyl)-AMP (R01135, EC 6.3.4.4). Catalysed by adenylosuccinate synthase: CCZ37_11505, CCZ37_18235.
(2) N6-(1,2-Dicarboxyethyl)-AMP => AMP. N6-(1,2-Dicarboxyethyl)-AMP <=> Fumarate + AMP (R01083, EC 4.3.2.2). Catalysed by adenylosuccinate lyase: CCZ37_07695.
(3) AMP => ADP. ATP + AMP <=> 2 ADP (R00127, EC 2.7.4.3). Catalysed by adenylate kinase: CCZ37_04170.
(4) ADP => ATP. ATP + NDP <=> ADP + Nucleoside triphosphate (R00331, EC 2.7.4.6). Catalysed by nucleoside-diphosphate kinase: CCZ37_03340.

## C1-unit interconversion, prokaryotes (module M00140, complete in this genome)
(1) Tetrahydrofolate => 5,10-Methylenetetrahydrofolate. 5,10-Methylenetetrahydrofolate + Glycine + H2O <=> Tetrahydrofolate + L-Serine (R00945, EC 2.1.2.1). Catalysed by glycine hydroxymethyltransferase: glyA (CCZ37_03970), glyA (CCZ37_17805).
(2) 5,10-Methylenetetrahydrofolate <=> 5,10-Methenyltetrahydrofolate. 5,10-Methylenetetrahydrofolate + NADP+ <=> 5,10-Methenyltetrahydrofolate + NADPH (R01220, EC 1.5.1.5). Catalysed by methylenetetrahydrofolate dehydrogenase (NADP+) / methenyltetrahydrofolate cyclohydrolase: CCZ37_08165.
(3) 5,10-Methenyltetrahydrofolate <=> 10-Formyltetrahydrofolate. 5,10-Methenyltetrahydrofolate + H2O <=> 10-Formyltetrahydrofolate + H+ (R01655, EC 3.5.4.9). Catalysed by methylenetetrahydrofolate dehydrogenase (NADP+) / methenyltetrahydrofolate cyclohydrolase: CCZ37_08165.
(4) 10-Formyltetrahydrofolate => Tetrahydrofolate. Tetrahydrofolate + Formate + ATP <=> ADP + Orthophosphate + 10-Formyltetrahydrofolate (R00943, EC 6.3.4.3). Catalysed by formate--tetrahydrofolate ligase: CCZ37_15510.

## Lipoic acid biosynthesis, plants and bacteria, octanoyl-ACP => dihydrolipoyl-E2/H (module M00881, complete in this genome)
(1) Octanoyl-[acp] => [Lipoyl-carrier protein E2]-N6-octanoyl-L-lysine. Octanoyl-[acp] + Lipoyl-carrier protein E2 <=> [Lipoyl-carrier protein E2]-N6-octanoyl-L-lysine + Acyl-carrier protein (R12427, EC 2.3.1.181). Catalysed by lipoyl(octanoyl) transferase: CCZ37_03985.
(2) [Lipoyl-carrier protein E2]-N6-octanoyl-L-lysine => Enzyme N6-(dihydrolipoyl)lysine. [Lipoyl-carrier protein E2]-N6-octanoyl-L-lysine + [Fe-S] cluster scaffold protein carrying a [4Fe-4S]2+ cluster + 2 S-Adenosyl-L-methionine + 2 Reduced [2Fe-2S] ferredoxin + 8 H+ <=> Enzyme N6-(dihydrolipoyl)lysine + [Fe-S] cluster scaffold protein + 2 Hydrogen sulfide + 4 Fe2+ + 2 L-Methionine + 2 5'-Deoxyadenosine + 2 Oxidized [2Fe-2S] ferredoxin (R12423, EC 2.8.1.8). Catalysed by lipoyl synthase: lipA (CCZ37_03980).
(3) From the substrate of step 1: Octanoyl-[acp] => [Glycine cleavage system H]-N6-octanoyl-L-lysine. Octanoyl-[acp] + Glycine cleavage system H <=> [Glycine cleavage system H]-N6-octanoyl-L-lysine + Acyl-carrier protein (R12428, EC 2.3.1.181). Catalysed by lipoyl(octanoyl) transferase: CCZ37_03985.
(4) [Glycine cleavage system H]-N6-octanoyl-L-lysine => Dihydrolipoylprotein. [Glycine cleavage system H]-N6-octanoyl-L-lysine + [Fe-S] cluster scaffold protein carrying a [4Fe-4S]2+ cluster + 2 S-Adenosyl-L-methionine + 2 Reduced [2Fe-2S] ferredoxin + 8 H+ <=> Dihydrolipoylprotein + [Fe-S] cluster scaffold protein + 2 Hydrogen sulfide + 4 Fe2+ + 2 L-Methionine + 2 5'-Deoxyadenosine + 2 Oxidized [2Fe-2S] ferredoxin (R12424, EC 2.8.1.8). Catalysed by lipoyl synthase: lipA.

## Glutathione biosynthesis, glutamate => glutathione (module M00118, complete in this genome)
(1) L-Glutamate => gamma-L-Glutamyl-L-cysteine. ATP + L-Glutamate + L-Cysteine <=> ADP + Orthophosphate + gamma-L-Glutamyl-L-cysteine (R00894, EC 6.3.2.2). Catalysed by glutamate---cysteine ligase: CCZ37_02340.
(2) gamma-L-Glutamyl-L-cysteine => Glutathione. ATP + gamma-L-Glutamyl-L-cysteine + Glycine <=> ADP + Orthophosphate + Glutathione (R00497, EC 6.3.2.3). Catalysed by glutathione synthase: CCZ37_01860.

## Pimeloyl-ACP biosynthesis, BioC-BioH pathway, malonyl-ACP => pimeloyl-ACP (module M00572, partly present)
(1) Malonyl-[acyl-carrier protein] => Malonyl-[acp] methyl ester. S-Adenosyl-L-methionine + Malonyl-[acyl-carrier protein] <=> S-Adenosyl-L-homocysteine + Malonyl-[acp] methyl ester (R09543, EC 2.1.1.197). Catalysed by malonyl-CoA O-methyltransferase: bioC (CCZ37_04650).
(2) Malonyl-[acp] methyl ester => 3-Ketoglutaryl-[acp] methyl ester. Malonyl-[acp] methyl ester + Malonyl-[acyl-carrier protein] <=> 3-Ketoglutaryl-[acp] methyl ester + CO2 + Acyl-carrier protein (R10115, EC 2.3.1.179, 2.3.1.41). Catalysed by 3-oxoacyl-[acyl-carrier-protein] synthase I: CCZ37_09155; 3-oxoacyl-[acyl-carrier-protein] synthase II: CCZ37_08720.
(3) 3-Ketoglutaryl-[acp] methyl ester => 3-Hydroxyglutaryl-[acp] methyl ester. 3-Ketoglutaryl-[acp] methyl ester + NADPH + H+ <=> 3-Hydroxyglutaryl-[acp] methyl ester + NADP+ (R10116, EC 1.1.1.100). Catalysed by 3-oxoacyl-[acyl-carrier protein] reductase: fabG (CCZ37_08730).
(4) 3-Hydroxyglutaryl-[acp] methyl ester => Enoylglutaryl-[acp] methyl ester. 3-Hydroxyglutaryl-[acp] methyl ester <=> Enoylglutaryl-[acp] methyl ester + H2O (R10117, EC 4.2.1.59). Catalysed by 3-hydroxyacyl-[acyl-carrier-protein] dehydratase: fabZ (CCZ37_09855).
(5) Enoylglutaryl-[acp] methyl ester => Glutaryl-[acp] methyl ester. Reaction R10118. No gene is listed for this step.
(6) Glutaryl-[acp] methyl ester => 3-Ketopimeloyl-[acp] methyl ester. Glutaryl-[acp] methyl ester + Malonyl-[acyl-carrier protein] <=> 3-Ketopimeloyl-[acp] methyl ester + CO2 + Acyl-carrier protein (R10119, EC 2.3.1.179, 2.3.1.41). Catalysed by 3-oxoacyl-[acyl-carrier-protein] synthase I: CCZ37_09155; 3-oxoacyl-[acyl-carrier-protein] synthase II: CCZ37_08720.
(7) 3-Ketopimeloyl-[acp] methyl ester => 3-Hydroxypimeloyl-[acp] methyl ester. 3-Ketopimeloyl-[acp] methyl ester + NADPH + H+ <=> 3-Hydroxypimeloyl-[acp] methyl ester + NADP+ (R10120, EC 1.1.1.100). Catalysed by 3-oxoacyl-[acyl-carrier protein] reductase: fabG.
(8) 3-Hydroxypimeloyl-[acp] methyl ester => Enoylpimeloyl-[acp] methyl ester. 3-Hydroxypimeloyl-[acp] methyl ester <=> Enoylpimeloyl-[acp] methyl ester + H2O (R10121, EC 4.2.1.59). Catalysed by 3-hydroxyacyl-[acyl-carrier-protein] dehydratase: fabZ.
(9) Enoylpimeloyl-[acp] methyl ester => Pimeloyl-[acyl-carrier protein] methyl ester. Reaction R10122. No gene is listed for this step.
(10) Pimeloyl-[acyl-carrier protein] methyl ester => Pimeloyl-[acyl-carrier protein]. Pimeloyl-[acyl-carrier protein] methyl ester + H2O <=> Pimeloyl-[acyl-carrier protein] + Methanol (R09725, EC 3.1.1.85). Catalysed by pimeloyl-[acyl-carrier protein] methyl ester esterase: bioH (CCZ37_00450).

## Siroheme biosynthesis, glutamyl-tRNA => siroheme (module M00846, partly present)
(1) L-Glutamyl-tRNA(Glu) => (S)-4-Amino-5-oxopentanoate. Reaction R04109 (CCZ37_09465), as in step 2 of module M00121.
(2) (S)-4-Amino-5-oxopentanoate => 5-Aminolevulinate. Reaction R02272 (hemL), as in step 3 of module M00121.
(3) 5-Aminolevulinate => Porphobilinogen. Reaction R00036 (CCZ37_12980), as in step 4 of module M00121.
(4) Porphobilinogen => Hydroxymethylbilane. Reaction R00084 (CCZ37_00615), as in step 5 of module M00121.
(5) Hydroxymethylbilane => Uroporphyrinogen III. Reaction R03165 (CCZ37_00610), as in step 6 of module M00121.
(6) Uroporphyrinogen III => Precorrin 2. 2 S-Adenosyl-L-methionine + Uroporphyrinogen III <=> 2 S-Adenosyl-L-homocysteine + Precorrin 2 (R03194, EC 2.1.1.107). Catalysed by uroporphyrin-III C-methyltransferase: cobA (CCZ37_11310), cobA (CCZ37_15060); uroporphyrin-III C-methyltransferase: CCZ37_00605.
(7) Precorrin 2 => Sirohydrochlorin. Precorrin 2 + NAD+ <=> Sirohydrochlorin + NADH + H+ (R03947, EC 1.3.1.76). Catalysed by precorrin-2 dehydrogenase: CCZ37_06235.
(8) Sirohydrochlorin => Siroheme. Reaction R02864. No gene is listed for this step.

## Tetrahydrofolate biosynthesis, mediated by ribA and trpF, GTP => THF (module M00840, partly present)
(1) GTP => 2,5-Diamino-6-(5-phospho-D-ribosylamino)pyrimidin-4(3H)-one. Reaction R00425 (CCZ37_07030, ribB), as in step 1 of module M00125.
(2) 2,5-Diamino-6-(5-phospho-D-ribosylamino)pyrimidin-4(3H)-one => Dihydroneopterin phosphate. Reaction R11072. No gene is listed for this step.
(3) Dihydroneopterin phosphate => 7,8-Dihydroneopterin. Reaction R04621. No gene is listed for this step.
(4) 7,8-Dihydroneopterin => 6-(Hydroxymethyl)-7,8-dihydropterin. 7,8-Dihydroneopterin <=> Glycolaldehyde + 6-(Hydroxymethyl)-7,8-dihydropterin (R03504, EC 4.1.2.25). Catalysed by 7,8-dihydroneopterin aldolase/epimerase/oxygenase: folB (CCZ37_02155).
(5) 6-(Hydroxymethyl)-7,8-dihydropterin => 6-Hydroxymethyl-7,8-dihydropterin diphosphate. ATP + 6-(Hydroxymethyl)-7,8-dihydropterin <=> AMP + 6-Hydroxymethyl-7,8-dihydropterin diphosphate (R03503, EC 2.7.6.3). Catalysed by 2-amino-4-hydroxy-6-hydroxymethyldihydropteridine diphosphokinase: folK (CCZ37_02160), folK (CCZ37_02515).
(6) From the product of step 4: 6-(Hydroxymethyl)-7,8-dihydropterin => Dihydropteroate. 6-(Hydroxymethyl)-7,8-dihydropterin + 4-Aminobenzoate <=> Dihydropteroate + H2O (R03066, EC 2.5.1.15). Catalysed by dihydropteroate synthase: folP (CCZ37_02785).
(7) From the product of step 5: 6-Hydroxymethyl-7,8-dihydropterin diphosphate => Dihydropteroate. 6-Hydroxymethyl-7,8-dihydropterin diphosphate + 4-Aminobenzoate <=> Diphosphate + Dihydropteroate (R03067, EC 2.5.1.15). Catalysed by dihydropteroate synthase: folP.
(8) Dihydropteroate => Dihydrofolate. ATP + Dihydropteroate + L-Glutamate <=> ADP + Orthophosphate + Dihydrofolate (R02237, EC 6.3.2.12, 6.3.2.17). Catalysed by dihydrofolate synthase / folylpolyglutamate synthase: CCZ37_04235.
(9) Dihydrofolate <=> Tetrahydrofolate. Tetrahydrofolate + NAD+ <=> Dihydrofolate + NADH + H+ (R00936, EC 1.5.1.3). Catalysed by dihydrofolate reductase: CCZ37_01695. Alternatively: Tetrahydrofolate + NADP+ <=> Dihydrofolate + NADPH + H+ (R00939, EC 1.5.1.3). Catalysed by dihydrofolate reductase: CCZ37_01695.

## Pantothenate biosynthesis, valine/L-aspartate => pantothenate (module M00119, partly present)
(1) L-Valine <=> 3-Methyl-2-oxobutanoic acid. L-Valine + 2-Oxoglutarate <=> 3-Methyl-2-oxobutanoic acid + L-Glutamate (R01214, EC 2.6.1.42). Catalysed by branched-chain amino acid aminotransferase: CCZ37_00090.
(2) 3-Methyl-2-oxobutanoic acid => 2-Dehydropantoate. 5,10-Methylenetetrahydrofolate + 3-Methyl-2-oxobutanoic acid + H2O <=> Tetrahydrofolate + 2-Dehydropantoate (R01226, EC 2.1.2.11). Catalysed by 3-methyl-2-oxobutanoate hydroxymethyltransferase: panB (CCZ37_02510).
(3) 2-Dehydropantoate => (R)-Pantoate. (R)-Pantoate + NADP+ <=> 2-Dehydropantoate + NADPH + H+ (R02472, EC 1.1.1.169). Catalysed by 2-dehydropantoate 2-reductase: CCZ37_10125.
(4) New starting compound: L-Aspartate => beta-Alanine. Reaction R00489. No gene is listed for this step.
(5) (R)-Pantoate + beta-Alanine => Pantothenate. ATP + (R)-Pantoate + beta-Alanine <=> AMP + Diphosphate + Pantothenate (R02473, EC 6.3.2.1). Catalysed by pantoate--beta-alanine ligase: CCZ37_02505.

## Further reactions
Coproporphyrin III => Fe-coproporphyrin III. Fe-coproporphyrin III + 2 H+ <=> Coproporphyrin III + Fe2+ (R11329, EC 4.99.1.9). Catalysed by protoporphyrin/coproporphyrin ferrochelatase: CCZ37_04175.
D-Fructose 6-phosphate => D-Mannose 6-phosphate. D-Mannose 6-phosphate <=> D-Fructose 6-phosphate (R00772, EC 5.3.1.8). Catalysed by mannose-6-phosphate isomerase: manA (CCZ37_06020).
D-Glucose 1-phosphate => UDP-glucose. UTP + D-Glucose 1-phosphate <=> Diphosphate + UDP-glucose (R00289, EC 2.7.7.9). Catalysed by UTP--glucose-1-phosphate uridylyltransferase: galU (CCZ37_01465).
UDP-glucose => UDP-glucuronate. UDP-glucose + H2O + 2 NAD+ <=> UDP-glucuronate + 2 NADH + 2 H+ (R00286, EC 1.1.1.22). Catalysed by UDPglucose 6-dehydrogenase: CCZ37_12250.
8-Amino-7-(carboxyamino)nonanoate => Dethiobiotin. 8-Amino-7-(carboxyamino)nonanoate + ATP <=> Dethiobiotin + ADP + Orthophosphate (R12934, EC 6.3.3.3). Catalysed by dethiobiotin synthetase: CCZ37_04655.
Chorismate => 4-Amino-4-deoxychorismate. Chorismate + L-Glutamine <=> 4-Amino-4-deoxychorismate + L-Glutamate (R01716, EC 2.6.1.85). Catalysed by para-aminobenzoate synthetase component II: CCZ37_11585; para-aminobenzoate synthetase component I: pabB (CCZ37_06825).
4-Amino-4-deoxychorismate => 4-Aminobenzoate. 4-Amino-4-deoxychorismate <=> 4-Aminobenzoate + Pyruvate (R05553, EC 4.1.3.38). Catalysed by 4-amino-4-deoxychorismate lyase: CCZ37_08715.
Phylloquinone => Phylloquinol. Phylloquinone + NADH + H+ <=> Phylloquinol + NAD+ (R03816, EC 1.6.5.2). Catalysed by NAD(P)H dehydrogenase (quinone): wrbA (CCZ37_09410).
GTP => 7,8-Dihydroneopterin 3'-triphosphate. GTP + H2O <=> 7,8-Dihydroneopterin 3'-triphosphate + Formate (R00424, EC 3.5.4.16). Catalysed by GTP cyclohydrolase IA: CCZ37_15500.
7,8-Dihydroneopterin 3'-triphosphate => 6-Pyruvoyltetrahydropterin. 7,8-Dihydroneopterin 3'-triphosphate <=> 6-Pyruvoyltetrahydropterin + Triphosphate (R04286, EC 4.2.3.12). Catalysed by 6-pyruvoyltetrahydropterin/6-carboxytetrahydropterin synthase: queD (CCZ37_06890).
4-Methyl-5-(2-phosphooxyethyl)thiazole + 4-Amino-5-hydroxymethyl-2-methylpyrimidine diphosphate => Thiamin monophosphate. 4-Amino-5-hydroxymethyl-2-methylpyrimidine diphosphate + 4-Methyl-5-(2-phosphooxyethyl)thiazole <=> Diphosphate + Thiamin monophosphate (R03223, EC 2.5.1.3). Catalysed by thiamine-phosphate pyrophosphorylase: CCZ37_13125.
Menaquinone => Menaquinol. Menaquinone + H+ + NADH <=> Menaquinol + NAD+ (R02964, EC 1.6.5.2). Catalysed by NAD(P)H dehydrogenase (quinone): wrbA.
NAD+ => NADP+. ATP + NAD+ <=> ADP + NADP+ (R00104, EC 2.7.1.23). Catalysed by NAD+ kinase: ppnK (CCZ37_03565).
Dihydrofolate <=> Folate. Dihydrofolate + NAD+ <=> Folate + NADH + H+ (R02235, EC 1.5.1.3). Catalysed by dihydrofolate reductase: CCZ37_01695.
Folate => Tetrahydrofolate. Tetrahydrofolate + 2 NAD+ <=> Folate + 2 NADH + 2 H+ (R00937, EC 1.5.1.3). Catalysed by dihydrofolate reductase: CCZ37_01695.
Tetrahydrofolate <=> THF-L-glutamate. ATP + Tetrahydrofolate + L-Glutamate <=> ADP + Orthophosphate + THF-L-glutamate (R00942, EC 6.3.2.17). Catalysed by dihydrofolate synthase / folylpolyglutamate synthase: CCZ37_04235.
Folate => Tetrahydrofolate. Tetrahydrofolate + 2 NADP+ <=> Folate + 2 NADPH + 2 H+ (R00940, EC 1.5.1.3). Catalysed by dihydrofolate reductase: CCZ37_01695.
Dihydrofolate <=> Folate. Dihydrofolate + NADP+ <=> Folate + NADPH + H+ (R02236, EC 1.5.1.3). Catalysed by dihydrofolate reductase: CCZ37_01695.
4-Amino-5-hydroxymethyl-2-methylpyrimidine => 4-Amino-2-methyl-5-(phosphooxymethyl)pyrimidine. ATP + 4-Amino-5-hydroxymethyl-2-methylpyrimidine <=> ADP + 4-Amino-2-methyl-5-(phosphooxymethyl)pyrimidine (R03471, EC 2.7.1.49). Catalysed by hydroxymethylpyrimidine/phosphomethylpyrimidine kinase: thiD.
Enzyme N6-(dihydrolipoyl)lysine <=> Enzyme N6-(lipoyl)lysine. Enzyme N6-(dihydrolipoyl)lysine + NAD+ <=> Enzyme N6-(lipoyl)lysine + NADH + H+ (R07618, EC 1.8.1.4). Catalysed by dihydrolipoyl dehydrogenase: lpdA (CCZ37_02465), CCZ37_11735.
Pyridoxal <=> Pyridoxal phosphate. ATP + Pyridoxal <=> ADP + Pyridoxal phosphate (R00174, EC 2.7.1.35). Catalysed by pyridoxine kinase: CCZ37_12155.
L-Methionine => S-Adenosyl-L-methionine. Orthophosphate + Diphosphate + S-Adenosyl-L-methionine <=> ATP + L-Methionine + H2O (R00177, EC 2.5.1.6). Catalysed by S-adenosylmethionine synthetase: metK (CCZ37_01880).
Cob(I)alamin => Cobamide coenzyme. ATP + Cob(I)alamin <=> Triphosphate + Cobamide coenzyme (R01492, EC 2.5.1.17). Catalysed by cob(I)alamin adenosyltransferase: cobO.
Pyridoxine <=> Pyridoxine phosphate. ATP + Pyridoxine <=> ADP + Pyridoxine phosphate (R01909, EC 2.7.1.35). Catalysed by pyridoxine kinase: CCZ37_12155.
3-(4-Hydroxyphenyl)pyruvate => Homogentisate. 3-(4-Hydroxyphenyl)pyruvate + Oxygen <=> Homogentisate + CO2 (R02521, EC 1.13.11.27). Catalysed by 4-hydroxyphenylpyruvate dioxygenase: hppD (CCZ37_06620).
L-Cysteine => [Enzyme]-S-sulfanylcysteine. [Enzyme]-cysteine + L-Cysteine <=> [Enzyme]-S-sulfanylcysteine + L-Alanine (R07460, EC 2.8.1.7). Catalysed by cysteine desulfurase: CCZ37_03300.
7,8-Dihydrobiopterin => Tetrahydrobiopterin. Tetrahydrobiopterin + NADP+ <=> 7,8-Dihydrobiopterin + NADPH + H+ (R11765, EC 1.5.1.3). Catalysed by dihydrofolate reductase: CCZ37_01695.
THF-polyglutamate <=> THF-polyglutamate. ATP + THF-polyglutamate(n) + L-Glutamate <=> ADP + Orthophosphate + THF-polyglutamate(n+1) (R04241, EC 6.3.2.17). Catalysed by dihydrofolate synthase / folylpolyglutamate synthase: CCZ37_04235.

## Other genes on the map
CCZ37_02875: SCP2 domain-containing protein [K24843]

## Modules complete in this genome
Riboflavin biosynthesis, plants and bacteria, GTP => riboflavin/FMN/FAD (M00125)
Thiamine biosynthesis, prokaryotes, AIR (+ DXP/tyrosine) => TMP/TPP (M00127)
Adenine ribonucleotide biosynthesis, IMP => ADP,ATP (M00049)
De novo pyrimidine biosynthesis, glutamine (+ PRPP) => UMP (M00051)
Pyrimidine ribonucleotide biosynthesis, UMP => UDP/UTP,CDP/CTP (M00052)
C1-unit interconversion, prokaryotes (M00140)
NAD biosynthesis, aspartate => quinolinate => NAD (M00115)
Menaquinone biosynthesis, chorismate (+ polyprenyl-PP) => menaquinol (M00116)
Ubiquinone biosynthesis, prokaryotes, chorismate (+ polyprenyl-PP) => ubiquinol (M00117)
Glutathione biosynthesis, glutamate => glutathione (M00118)
Coenzyme A biosynthesis, pantothenate => CoA (M00120)
Heme biosynthesis, plants and bacteria, glutamate => heme (M00121)
Cobalamin biosynthesis, cobyrinate a,c-diamide => cobalamin (M00122)
Biotin biosynthesis, pimeloyl-ACP/CoA => biotin (M00123)
Pyridoxal phosphate biosynthesis, erythrose-4P => pyridoxal-P (M00124)
Lipoic acid biosynthesis, plants and bacteria, octanoyl-ACP => dihydrolipoyl-E2/H (M00881)
Molybdenum cofactor biosynthesis, GTP => molybdenum cofactor (M00880)
Ubiquinone biosynthesis, O2-independent, prokaryotes, chorismate (+ polyprenyl-PP) => ubiquinol (M00989)
